One subsystem of Path2Models BMID000000142798, a genome-scale metabolic model of Enterobacter cloacae subsp. cloacae ENHKU01: 3 reactions and 5 genes.
The model assigns no subsystems; reactions are grouped by the KEGG pathway of their KEGG reaction, so a group may be only a fragment of its pathway. Arrows are two-way because the pipeline did not curate directions.

1. (R)-3-Hydroxybutanoate:NAD+ oxidoreductase, EC 1.1.1.30
   (R)-3-hydroxybutanoate + NAD(+) ⇌ H(+) + NADH(2-) + acetoacetate  (intracellular)
   Genes: ECENHK_09215

2. succinyl-CoA:acetoacetate CoA-transferase, EC 2.8.3.5
   acetoacetate + succinyl-CoA(5-) ⇌ acetoacetyl-CoA(4-) + succinate(2-)  (intracellular)
   Genes: ECENHK_09230 or ECENHK_09235

3. Acetyl-CoA:acetyl-CoA C-acetyltransferase, EC 2.3.1.16, 2.3.1.9
   CoA + acetoacetyl-CoA(4-) ⇌ 2 acetyl-CoA(4-)  (intracellular)
   Genes: ECENHK_09225 or ECENHK_18080

Genes: ECENHK_09225, ECENHK_18080, ECENHK_09215, ECENHK_09230, ECENHK_09235

Subsystem: Synthesis and degradation of ketone bodies